AGORA2 Eubacterium rectale DSM 17629, a genome-scale metabolic model of Eubacterium rectale DSM 17629: subsystems with one or two reactions

- L-aspartate + H+ => beta-alanine + CO2 in the cytosol. Aspartate 1-Decarboxylase (EC 4.1.1.11, 4.1.1.15), encoded by 657318.4.2484.peg.
Subsystem: Beta-alanine metabolism

- Holocarboxylase (biotin covalent bound to Lys residue of apoC) + ATP + Bicarbonate => ADP + Carboxybiotin-carboxyl-carrier protein + H+ + phosphate in the cytosol. biotin-carboxyl-carrier-protein:carbon-dioxide ligase (ADP-forming), encoded by unknown gene and EUR_28940 and unknown genes.
- S-Adenosyl-L-methionine + Dethiobiotin + Sulfur => Biotin + 5-Deoxyadenosine + H+ + L-methionine in the cytosol. Biotin synthase (EC 2.8.1.6), encoded by 657318.4.1779.peg.
Subsystem: Biotin metabolism

- 2-Carboxy-2,5-dihydro-5-oxofuran-2-acetate + H+ => 5-Oxo-4,5-dihydrofuran-2-acetate + CO2 in the cytosol. 4-carboxymuconolactone decarboxylase (EC 4.1.1.44), encoded by EUR_21450.
Subsystem: Benzoate degradation

- dTTP + D-Glucose 1-phosphate + H+ => dTDP-glucose(2-) + Diphosphate in the cytosol. Glucose-1-Phosphate Thymidylyltransferase (EC 2.7.7.24), encoded by EUR_25120.
- dTDP-glucose(2-) => dTDP-4-dehydro-6-deoxy-alpha-D-glucose(2-) + H2O in the cytosol. DTDPglucose 4, 6-Dehydratase (EC 4.2.1.46), encoded by EUR_25130.
Subsystem: Nucleotide sugar metabolism

- H2O + Lactulose => D-Fructose + D-Galactose in the cytosol. B-galactosidase (Lactulose), encoded by 657318.4.1435_12.peg or 657318.4.1450_14.peg or 657318.4.2082_16.peg or 657318.4.2175_12.peg or 657318.4.2522_16.peg.
Subsystem: Heparan sulfate degradation

- phosphate + Sucrose <=> D-Fructose + D-Glucose 1-phosphate in the cytosol. Glucosyltransferase IV, reversible (EC 2.4.1.-), encoded by EUR_01360.
- dTDP-4-dehydro-6-deoxy-L-mannose(2-) + H+ + NADPH <=> dTDP-L-rhamnose + NADP+ in the cytosol. dTDP-4-dehydrorhamnose reductase, reversible (EC 1.1.1.133), encoded by EUR_25140.
Subsystem: Lipopolysaccharide biosynthesis

- L-Glutamyl-tRNA(Glu) + H+ + NADPH => L-Glutamate 1-semialdehyde + NADP+ + tRNA (Glu) in the cytosol. glutamyl-tRNA reductase (EC 1.2.1.70), no gene assigned.
- ATP + L-glutamate + tRNA (Glu) => AMP + L-Glutamyl-tRNA(Glu) + Diphosphate in the cytosol. Glutamyl-tRNA synthetase (EC 6.1.1.17), encoded by EUR_14060.
Subsystem: tRNA Charging

- CO2 + H2O <=> H+ + Bicarbonate in the cytosol. Carboxylic Acid Dissociation (EC 4.2.1.1), no gene assigned.
Subsystem: Miscellaneous

- H2O + Isochorismate => 2,3-Dihydro-2,3-dihydroxybenzoate + Pyruvate in the cytosol. isochorismatase (EC 3.3.2.1), encoded by EUR_28490.
- Isochorismate => Pyruvate + Salicylic acid, o-Hydroxybenzoic acid in the cytosol. Isochorismate pyruvate-lyase (salicylate-forming) (EC 4.1.99.-), encoded by EUR_22690.
Subsystem: Biosynthesis of siderophore group nonribosomal peptides

- 2-Methylnaphthalene + Fumarate => Naphthyl-2-methyl-succinic acid in the cytosol. Spore photoproduct lyase (EC 4.1.99.-), encoded by EUR_22690.
Subsystem: Naphthalene degradation

- H2O + Diphosphate => H+ + 2 phosphate in the cytosol. Inorganic Diphosphatase (EC 3.6.1.1), encoded by EUR_09860.
Subsystem: Oxidative phosphorylation

- ATP + H2O + Selenide => AMP + phosphate + Selenophosphate in the cytosol. Selenophosphate Synthase (EC 2.7.9.3), encoded by EUR_06010.
Subsystem: Selenoamino acid metabolism

- Hydrogen peroxide + Reduced thioredoxin => 2 H2O + Oxidized thioredoxin in the cytosol. hydrogen peroxide reductase (thioredoxin) (EC 1.11.1.7), encoded by EUR_07920 or EUR_19540 or EUR_17230.
Subsystem: ROS detoxification

- 2-[(2R,5Z)-2-Carboxy-4-methylthiazol-5(2H)-ylidene]ethyl phosphate <=> 4-Methyl-5-[2-(phosphonooxy)ethyl]-1,3-thiazole-2-carboxylate in the cytosol. Thiazole tautomerase (TenI), encoded by 657318.4.2940_3.peg.
Subsystem: Zeatin biosynthesis